iPfu, Genome-scale metabolic model of Pyrococcus furiosus Strain DSM 3638 (zhanglab/GEM-iPfu): Reactions with no subsystem
Organism: an organism or community that the file does not name
115 reactions and 88 genes.

- H2O [cytosol] + CO [cytosol] + Sodium [cytosol] → CO2 [cytosol] + Hydrogen [cytosol] + Sodium [extracellular space]. carbon monoxide dehydrogenase (CODH) (EC 1.2.7.4), encoded by engineered_CODH. PMID 25461503, 25368184. "This equation is based on Brednda (\"https://www.brenda-enzymes.org/all_enzymes.php?ecno=1.2.7.4\"). CODH complex catalyzes three reactions (CODH, mbh and mrp). \"mbh\" and \"mrp\" are already in the native Pfu model, so they are not shown here. JV update - The three enzymes form a single large complex, see [pmid:25461503]; I modified the formula to do the sodium pumping from mbh domain, and to produce hydrogen instead of protons, unclear if proton transport is happening via mrp domain or if ferredoxin is used. Left the old formula commented for reference"
- NAD + Hydrogen ⇌ NADH + Proton (H+) in the cytosol. Soluble hydrogenase II (SHII) (EC 1.12.1.2, 1.12.1.5), encoded by PF1332 and PF1331 and PF1330 and PF1329. PMID 26543406, 22557999, 28295726. "SHI and SHII utilize NADP(H) and NAD(H) as electron carriers, respectively, and while their functions have not been established, it is assumed that they can recycle some of the H2 produced by MBH under the appropriate growth conditions (pmid:26543406). So make SHI and SHII as bi-directional reaction." Closed in the default model.
- NAD + L-Glycine (Gly-L) + 5,6,7,8-Tetrahydrofolate (THF) ⇌ NADH + CO2 + Ammonia + Proton (H+) + 5,10-Methylenetetrahydrofolate (MLTHF) in the cytosol. glycine synthase (EC 1.4.4.2, 1.8.1.4, 2.1.2.10), encoded by PF1492 or (PF1999 and PF2000). PMID 18941301. "Set this reaction reversible based on PMID 18941301"
- Proton (H+) + Folinic acid ⇌ H2O + 5,10-Methenyltetrahydrofolate in the cytosol. S-Aminomethyldihydrolipoylprotein:(6S)-tetrahydrofolate aminomethyltransferase (ammonia-forming) (EC 2.1.2.10), encoded by PF1341.
- H2O + 5,10-Methenyltetrahydrofolate + N1-(5-Phospho-D-ribosyl)glycinamide (GAR) → Proton (H+) + 5,6,7,8-Tetrahydrofolate (THF) + N2-Formyl-N1-(5-phospho-D-ribosyl)glycinamide (FGAR) in the cytosol. phosphoribosylglycinamide formyltransferase (EC 2.1.2.2), encoded by PF0430.
- NADH + Proton (H+) + 2-Dehydropantoate (DHPA) ⇌ NAD + (R)-Pantoate (Pant) in the cytosol. Archaeal ketopantoate reductase (KPR) (EC 1.1.1.169), encoded by PF1396. PMID 23941541. "change NADP(H) to NAD(H) based on literature"
- H2O + 2 NAD + UDP-N-acetyl-D-mannosamine ⇌ 2 NADH + 2 Proton (H+) + UDP-N-acetyl-D-mannosaminouronate (UDP_ManNAcA) in the cytosol. UDP-N-acetyl-alpha-D-mannosamine:NAD+ 6-oxidoreductase (EC 1.1.1.336), encoded by PF1631.
- NADPH + Proton (H+) + 5,10-Methylenetetrahydrofolate (MLTHF) + dUMP ⇌ NADP + 5,6,7,8-Tetrahydrofolate (THF) + dTMP in the cytosol. 5,10-methylenetetrahydrofolate,NADPH:dUMP C-methyltransferase (EC 2.1.1.148), encoded by PF0540. PMID 12029065.
- 5,6,7,8-Tetrahydrofolate (THF) + S-Aminomethyldihydrolipoylprotein ⇌ Ammonia + 5,10-Methylenetetrahydrofolate (MLTHF) + Dihydrolipoylprotein in the cytosol. S-aminomethyldihydrolipoylprotein:(6S)-tetrahydrofolate aminomethyltransferase (ammonia-forming) (EC 2.1.2.10), encoded by PF1341.
- Coenzyme A (CoA) + 2 Oxidized ferredoxin (2[4Fe-4S]) (Fdox) + 2-Oxoisovalerate (OxoIV) ⇌ CO2 + 2 Proton (H+) + 2 Reduced ferredoxin (2[4Fe-4S]) (Fdred) + Isobutyryl-CoA (ibcoa) in the cytosol. 3-methyl-2-oxobutanoate:ferredoxin oxidoreductase (VOR) (EC 1.2.7.7), encoded by PF0970 and PF0969 and PF0968. PMID 25157082.
- NADP + Hydrogen ⇌ NADPH + Proton (H+) in the cytosol. Soluble hydrogenase I (SHI) (EC 1.12.1.3, 1.12.1.5), encoded by PF0891 and PF0892 and PF0893 and PF0894. PMID 26543406, 22557999, 28295726. "SHI and SHII utilize NADP(H) and NAD(H) as electron carriers, respectively, and while their functions have not been established, it is assumed that they can recycle some of the H2 produced by MBH under the appropriate growth conditions (pmid:26543406). So make SHI and SHII as bi-directional reaction." Closed in the default model.
- H2O + NAD + 6-Thioinosine-5'-monophosphate ⇌ NADH + Proton (H+) + 6-Thioxanthine 5'-monophosphate in the cytosol. Inosine monophosphate dehydrogenase (IMPDH) (EC 1.1.1.205), encoded by PF0285. PMID 8890736.
- Coenzyme A (CoA) + 2 Oxidized ferredoxin (2[4Fe-4S]) (Fdox) + 4-Methyl-2-oxopentanoate ⇌ CO2 + 2 Proton (H+) + 2 Reduced ferredoxin (2[4Fe-4S]) (Fdred) + Isovaleryl-CoA (IvCoA) in the cytosol. 4-methyl-2-oxopentanoate:ferredoxin oxidoreductase (VOR) (EC 1.2.7.7), encoded by PF0970 and PF0969 and PF0968. PMID 25157082.
- Coenzyme A (CoA) + 2 Oxidized ferredoxin (2[4Fe-4S]) (Fdox) + (S)-3-Methyl-2-oxopentanoate (OxoIC) ⇌ CO2 + 2 Proton (H+) + 2 Reduced ferredoxin (2[4Fe-4S]) (Fdred) + (S)-2-Methylbutanoyl-CoA (mbcoa) in the cytosol. (S)-3-methyl-2-oxopentanoate:ferredoxin oxidoreductase (VOR) (EC 1.2.7.7), encoded by PF0970 and PF0969 and PF0968. PMID 25157082.
- NADH + S-Adenosyl-L-methionine (SAM) + GTP + Proton (H+) ⇌ NAD + L-Methionine (Met-L) + 5'-Deoxyadenosine + (8S)-3',8-Cyclo-7,8-dihydroguanosine 5'-triphosphate in the cytosol. GTP 3,8-cyclase [(8S)-3,8-cyclo-7,8-dihydroguanosine 5-triphosphate-forming] (EC 4.1.99.22), encoded by PF0090.
- 2 S-Adenosyl-L-methionine (SAM) + Hydrogen sulfide + Dethiobiotin ⇌ 2 L-Methionine (Met-L) + Biotin + 2 5'-Deoxyadenosine in the cytosol. dethiobiotin:sulfur sulfurtransferase (EC 2.8.1.6), encoded by PF0144.
- L-Homocysteine + 5-Methyltetrahydropteroyltri-L-glutamate ⇌ L-Methionine (Met-L) + Tetrahydropteroyltri-L-glutamate in the cytosol. 5-Methyltetrahydropteroyltri-L-glutamate:L-homocysteine S-methyltransferase (EC 2.1.1.14), encoded by PF1269.
- S-Adenosyl-L-methionine (SAM) + Dihydroflavodoxin + Protein glycine ⇌ L-Methionine (Met-L) + 5'-Deoxyadenosine + Flavodoxin semiquinone + Protein glycin-2-yl radical in the cytosol. Protein-glycine,dihydroflavodoxin:S-adenosyl-L-methionine oxidoreductase (S-adenosyl-L-methionine cleaving) (EC 1.97.1.4), encoded by PF1972 or PF1397.
- 5-Methyltetrahydropteroyltri-L-glutamate + Selenohomocysteine ⇌ Tetrahydropteroyltri-L-glutamate + L-Selenomethionine in the cytosol. 5-methyltetrahydropteroyltri-L-glutamate:L-selenohomocysteine Se-methyltransferase (EC 2.1.1.13, 2.1.1.14), encoded by PF1269.
- H2O + (8S)-3',8-Cyclo-7,8-dihydroguanosine 5'-triphosphate ⇌ Diphosphate + Cyclic pyranopterin phosphate in the cytosol. (8S)-3,8-cyclo-7,8-dihydroguanosine 5-triphosphate lyase (cyclic pyranopterin phosphate-forming) (EC 4.6.1.17), encoded by PF1854.
- 2 Thiocarboxy-[sulfur-carrier protein] + Cyclic pyranopterin phosphate ⇌ Molybdopterin + 2 Sulfur-carrier protein in the cytosol. thiocarboxylated molybdopterin synthase:cyclic pyranopterin phosphate sulfurtransferase (EC 2.8.1.12), encoded by PF0100.
- ATP + Molybdopterin ⇌ Diphosphate + Adenylated molybdopterin in the cytosol. ATP:molybdopterin adenylyltransferase (EC 2.7.7.75), encoded by PF0372.
- Molybdate + Adenylated molybdopterin ⇌ H2O + AMP + Molybdoenzyme molybdenum cofactor in the cytosol. adenylyl-molybdopterin:molybdate molybdate transferase (AMP-forming) (EC 2.10.1.1), encoded by PF0542 or PF1783.
- GTP + Molybdoenzyme molybdenum cofactor ⇌ Diphosphate + Guanylyl molybdenum cofactor in the cytosol. GTP:molybdenum cofactor guanylyltransferase (EC 2.7.7.77), encoded by PF0618.
- ATP + Proton (H+) + L-Threonine (Thr-L) + Bicarbonate ⇌ H2O + Diphosphate + L-Threonylcarbamoyladenylate in the cytosol. ATP:L-threonyl,bicarbonate adenylyltransferase (EC 2.7.7.87), encoded by PF0306.
- 2 Proton (H+) + 2 Reduced ferredoxin (2[4Fe-4S]) (Fdred) + Hydrogen sulfide + L-Aspartate 4-semialdehyde → H2O + 2 Oxidized ferredoxin (2[4Fe-4S]) (Fdox) + L-Homocysteine in the cytosol. L-aspartate semialdehyde sulfurtransferase (AsaST), encoded by PF0321 and PF0205. PMID 25938369, 25315403. "Constrained to Homocysteine-producing direction to remove loop producing H2S, this change is consistent with its biological function (pmid:25938369)"
- Coenzyme A (CoA) + Pyruvate (Pyr) + 2 Oxidized ferredoxin (2[4Fe-4S]) (Fdox) → CO2 + Acetyl-CoA (AcCoA) + 2 Proton (H+) + 2 Reduced ferredoxin (2[4Fe-4S]) (Fdred) in the cytosol. Pyruvate ferredoxin oxidoreductase (POR) (EC 1.2.7.1, 1.2.7.11), encoded by PF0971 and PF0967 and PF0966 and PF0965. PMID 8380721, 9585549.
- L-Aspartic acid (Asp-L) ⇌ Proton (H+) + L-Aspartate in the cytosol. asp_ionization, no gene assigned.
- L-Glutamic acid (Glu-L) ⇌ Proton (H+) + L-Glutamate in the cytosol. glu_ionization, no gene assigned.
- H2O + CO2 ⇌ Proton (H+) + Bicarbonate in the cytosol. none-enzymatic reaction of CO2 to HCO3-, no gene assigned.
- Ammonium ⇌ Ammonia + Proton (H+) in the cytosol. Ionization of NH4+, no gene assigned.
- Coenzyme A (CoA) + 2 Oxidized ferredoxin (2[4Fe-4S]) (Fdox) + 4-Methylthio-2-oxobutanoic acid ⇌ CO2 + 2 Proton (H+) + 2 Reduced ferredoxin (2[4Fe-4S]) (Fdred) + 3-(Methylthio)propanoyl-CoA in the cytosol. 4-methylthio-2-oxobutanoate:ferredoxin oxidoreductase (VOR) (EC 1.2.7.7), encoded by PF0970 and PF0969 and PF0968. PMID 24163338.
- ATP + Bicarbonate + Ammonium ⇌ H2O + ADP + Carbamoyl phosphate (Cbp) in the cytosol. ATP:carbamate phosphotransferase (EC 2.7.2.2), encoded by PF0676. "revised formula to use bicarbonate, matching KEGG annotation (was previously using CO2)"
- Hydrogen [cytosol] ⇌ Hydrogen [extracellular space]. Non-enzymatic H2 transporter, no gene assigned. PMID 21965560, 22557999. "based on the experimental measurement"
- 0.01338 Biomass + H2O + ATP → ADP + Phosphate in the cytosol. GAM_biomass, no gene assigned. "GAM calibrated as 74.73 mmol ATP/gCDW. Calculate the coefficient on Biomass in this equation as 1/74.73"
- H2O + ATP → ADP + Phosphate in the cytosol. nongrowth associated ATP maintenance, no gene assigned. PMID 28133437. "In absence of measurements for the NGAM, it is often assumed to be some fraction of the GAM (for example, 2.5% the GAM reaction in the 2006 M. barkeri model by Feist et al.)."
- Pyruvate (Pyr) → CO2 + Acetaldehyde in the cytosol. Pyruvate ferredoxin oxidoreductase (POR) (EC 1.2.7.1, 1.2.7.11), encoded by PF0971 and PF0967 and PF0966 and PF0965. PMID 9275170. "Pfu native POR also catalyzes a CoA-dependent, anaerobic, nonoxidative decarboxylation of pyruvate to acetaldehyde and CO2, as shown in the reference (PMID 9275170). This activity did not require the addition of Fd."
- ATP + ADP → Phosphate + P1,P4-Bis(5'-adenosyl)tetraphosphate in the cytosol. ADP:ATP adenylyltransferase (EC 2.7.7.53), encoded by PF0008.
- H2O + 4 UDPglucose → 4 UDP + Amylose(n=4) in the cytosol. UDP-glucose:glycogen 4-alpha-D-glucosyltransferase (EC 2.4.1.11, 2.4.1.242), encoded by PF2044.
- 2 Amylose(n=4) → H2O + Starch (n=4) in the cytosol. 1,4-alpha-D-Glucan:1,4-alpha-D-glucan 6-alpha-D-(1,4-alpha-D-glucano)-transferase (EC 2.4.1.18), encoded by PF1393.
- 3 H2O + Starch (n=4) → 4 Maltose in the cytosol. Alpha-amylase (EC 3.2.1.1), encoded by PF0477. PMID 9195939. "this reaction is simplified by removing the compound dextrin (C00721), from starch to maltose."
- UDP-N-acetyl-D-glucosamine ⇌ UDP-N-acetyl-D-mannosamine in the cytosol. UDP-N-acetyl-D-glucosamine 2-epimerase (EC 5.1.3.14), encoded by PF1630.
- 3 H2O + GTP → Diphosphate + Formate (For) + 2,5-Diamino-6-(5-phospho-D-ribosylamino)pyrimidin-4(3H)-one in the cytosol. GTP 7,8-8,9-dihydrolase (diphosphate-forming) (EC 3.5.4.25), encoded by PF0064.
- D-Ribulose 5-phosphate (Ru5P) ⇌ Formate (For) + L-3,4-Dihydroxybutan-2-one 4-phosphate in the cytosol. D-ribulose 5-phosphate formate-lyase (L-3,4-dihydroxybutan-2-one 4-phosphate-forming) (EC 4.1.99.12), encoded by PF0064.
- GTP + Formate (For) → H2O + CO2 + dGTP in the cytosol. GTP:formate 2-oxidoreductase (EC 1.1.98.6), encoded by PF1971.
- ATP + Formate (For) → H2O + CO2 + dATP in the cytosol. ATP:formate 2-oxidoreductase (EC 1.1.98.6), encoded by PF1971.
- Formate (For) + UTP → H2O + CO2 + dUTP in the cytosol. UTP:formate 2-oxidoreductase (EC 1.1.98.6), encoded by PF1971.
- Formate (For) + CTP → H2O + CO2 + dCTP in the cytosol. CTP:formate 2-oxidoreductase (EC 1.1.98.6), encoded by PF1971.
- H2O + dCTP → Ammonia + dUTP in the cytosol. dCTP aminohydrolase (EC 3.5.4.13), encoded by PF1996.
- 5-Amino-6-(1-D-ribitylamino)uracil + L-3,4-Dihydroxybutan-2-one 4-phosphate → 2 H2O + Phosphate + 6,7-Dimethyl-8-(D-ribityl)lumazine in the cytosol. 5-amino-6-(D-ribitylamino)uracil butanedionetransferase (EC 2.5.1.78), encoded by PF0063.
- 2 6,7-Dimethyl-8-(D-ribityl)lumazine ⇌ Riboflavin + 5-Amino-6-(1-D-ribitylamino)uracil in the cytosol. 6,7-Dimethyl-8-(1-D-ribityl)lumazine:6,7-dimethyl-8-(1-D-ribityl)lumazine 2,3-butanediyltransferase (EC 2.5.1.9), encoded by PF0062.
- Oxaloacetate (Oaa) + GTP ⇌ CO2 + GDP + Phosphoenolpyruvate (PEP) in the cytosol. Archaeal GTP-dependent phosphoenolpyruvate carboxykinase (PCK) (EC 4.1.1.32), encoded by PF0289. PMID 15231795.
- L-Aspartic acid (Asp-L) ⇌ D-Aspartate in the cytosol. Aspartate racemase (AspR) (EC 5.1.1.13), encoded by PF1675 or PF0980. PMID 25963389.
- H2O + O2 + Sarcosine ⇌ Hydrogen peroxide + L-Glycine (Gly-L) + Formaldehyde (FA) in the cytosol. sarcosine:oxygen oxidoreductase (demethylating) (EC 1.5.3.1), encoded by PF1245.
- L-Glycine (Gly-L) + Lipoylprotein ⇌ CO2 + S-Aminomethyldihydrolipoylprotein in the cytosol. glycine:lipoylprotein oxidoreductase (decarboxylating and acceptor-aminomethylating) (EC 1.4.4.2), encoded by PF1999 and PF2000.
- H2O + N2-Acetyl-L-ornithine ⇌ Acetate + L-Ornithine (Orn) in the cytosol. N2-Acetyl-L-ornithine amidohydrolase (EC 3.5.1.14, 3.5.1.16), encoded by PF1185.
- H2O + N-Acetyl-L-citrulline ⇌ Acetate + L-Citrulline (Clt) in the cytosol. N-acetyl-L-citrulline amidohydrolase (EC 3.5.1.16), encoded by PF1185.
- Acetate [cytosol] ⇌ Acetate [extracellular space]. Non-enzymatic acetate transporter, no gene assigned. "based on the experimental measurement, acetate is one of the potential products during the fermentation."
- (R)-Methylmalonyl-CoA (RMmCoA) ⇌ Succinyl-CoA (SucCoA) in the cytosol. (R)-Methylmalonyl-CoA CoA-carbonylmutase (EC 5.4.99.2), encoded by PF1477 and PF1946.
- ATP + Glycerol → ADP + sn-Glycerol 3-phosphate in the cytosol. ATP:glycerol 3-phosphotransferase (EC 2.7.1.30), encoded by PF2004.
- Flavin adenine dinucleotide oxidized (FAD) + sn-Glycerol 3-phosphate ⇌ Dihydroxyacetone phosphate (DHAP) + Flavin adenine dinucleotide reduced (FADH2) in the cytosol. sn-Glycerol-3-phosphate:(acceptor) 2-oxidoreductase (EC 1.1.5.3), encoded by PF2005.
- Diphosphate + UMP ⇌ Uracil + 5-Phospho-alpha-D-ribose 1-diphosphate (PRPP) in the cytosol. UMP:diphosphate phospho-alpha-D-ribosyltransferase (EC 2.4.2.9), encoded by PF1241.
- Uracil [cytosol] ⇌ Uracil [extracellular space]. Non-enzymatic uracil transporter, no gene assigned. PMID 21317259. "based on the experimental measurement, when added uracil into the medium Pfu can use it"
- Diphosphate + 5-Amino-1-(5-Phospho-D-ribosyl)imidazole-4-carboxamide ⇌ 5-Phospho-alpha-D-ribose 1-diphosphate (PRPP) + 5-Amino-4-imidazolecarboxyamide in the cytosol. 1-(5-Phosphoribosyl)-5-amino-4-imidazolecarboxamide:pyrophosphate phosphoribosyltransferase (EC 2.4.2.7), encoded by PF1735.
- H2O + 1-Aminocyclopropane-1-carboxylate ⇌ Ammonia + 2-Oxobutanoate in the cytosol. 1-aminocyclopropane-1-carboxylate aminohydrolase (isomerizing) (EC 3.5.99.7), encoded by PF0010.
- Maleic acid ⇌ Fumarate in the cytosol. Maleate cis-trans-isomerase (EC 5.2.1.1), encoded by PF1344.
- ATP + Adenosine 5'-phosphosulfate → Sulfate + P1,P4-Bis(5'-adenosyl)tetraphosphate in the cytosol. APS:ATP adenylyltransferase (EC 2.7.7.53), encoded by PF0008.
- ATP + L-Homoserine → ADP + O-Phospho-L-homoserine in the cytosol. ATP:L-homoserine O-phosphotransferase (EC 2.7.1.39), encoded by PF1054.
- H2O + O-Phospho-L-homoserine → Phosphate + L-Threonine (Thr-L) in the cytosol. O-phospho-L-homoserine phosphate-lyase (EC 4.2.3.1), encoded by PF1639 or PF1180.
- ADP + Reduced thioredoxin → H2O + dADP + Oxidized thioredoxin in the cytosol. 2-Deoxyadenosine 5-diphosphate:oxidized-thioredoxin 2-oxidoreductase (EC 1.17.4.1), encoded by PF0440.
- UDP + Reduced thioredoxin → H2O + Oxidized thioredoxin + dUDP in the cytosol. 2-Deoxyuridine 5-diphosphate:oxidized-thioredoxin 2-oxidoreductase (EC 1.17.4.1), encoded by PF0440.
- GDP + Reduced thioredoxin → H2O + Oxidized thioredoxin + dGDP in the cytosol. 2-Deoxyguanosine 5-diphosphate:oxidized-thioredoxin 2-oxidoreductase (EC 1.17.4.1), encoded by PF0440.
- CDP + Reduced thioredoxin → H2O + Oxidized thioredoxin + dCDP in the cytosol. 2-Deoxycytidine diphosphate:oxidized-thioredoxin 2-oxidoreductase (EC 1.17.4.1), encoded by PF0440.
- H2O + 4 ADP-glucose → 4 ADP + Amylose(n=4) in the cytosol. ADP-glucose:1,4-alpha-D-glucan 4-alpha-D-glucosyltransferase (EC 2.4.1.21, 2.4.1.242), encoded by PF2044. "amylose here n=4"
- (R)-Methylmalonyl-CoA (RMmCoA) ⇌ (S)-Methylmalonyl-CoA (SMmCoA) in the cytosol. Methylmalonyl-CoA epimerase (EC 5.1.99.1), encoded by PF1948.
- H2O + 4-Nitrophenyl phosphate ⇌ Phosphate + 4-Nitrophenol in the cytosol. 4-nitrophenyl phosphate phosphohydrolase (EC 3.1.3.1, 3.1.3.2, 3.1.3.41), encoded by PF0432.
- 4-Aminobenzoate (4ABZ) + 6-Hydroxymethyl-7,8-dihydropterin (6-HMD) → H2O + 7,8-Dihydropteroate (DHP) in the cytosol. 2-amino-4-hydroxy-6-hydroxymethyl-7,8-dihydropteridine:4-aminobenzoate 2-amino-4-hydroxydihydropteridine-6-methenyltransferase (EC 2.5.1.15), encoded by PF1296.
- 4-Aminobenzoate (4ABZ) + 6-Hydroxymethyl-7,8-dihydropterin diphosphate (6-HMDP) → Diphosphate + 7,8-Dihydropteroate (DHP) in the cytosol. 2-amino-4-hydroxy-6-hydroxymethyl-7,8-dihydropteridine-diphosphate:4-aminobenzoate 2-amino-4-hydroxydihydropteridine-6-methenyltransferase (EC 2.5.1.15), encoded by PF1296.
- 2-Oxoglutarate (Akg) + L-Histidinol phosphate ⇌ L-Glutamic acid (Glu-L) + 3-(Imidazol-4-yl)-2-oxopropyl phosphate in the cytosol. 5-Amino-2-oxopentanoate:2-oxoglutarate aminotransferase (EC 2.6.1.9), encoded by PF0293 or PF1665.
- ADP + Phosphate + L-Glutamic acid (Glu-L) + Glutaminyl-tRNA ⇌ H2O + ATP + L-Glutamine (Gln-L) + L-glutaminyl-tRNA(gln) in the cytosol. Glu-tRNA(Gln):L-glutamine amido-ligase(ADP-forming) (EC 6.3.5.7), encoded by PF1462 and PF1461.
- alpha-D-Hexose 1-phosphate ⇌ alpha-D-Hexose 6-phosphate in the cytosol. alpha-D-Hexose 1-phosphate 1,6-phosphomutase (EC 5.4.2.2), encoded by PF0588.
- ATP + L-Asparagine (Asn-L) + tRNA(Asn) ⇌ Diphosphate + AMP + L-Asparaginyl-tRNA(Asn) in the cytosol. L-Asparagine:tRNA(Asn) ligase (AMP-forming) (EC 6.1.1.22), encoded by PF0155.
- ATP + L-Tryptophan (Trp-L) + tRNA(Trp) ⇌ Diphosphate + AMP + L-Tryptophanyl-tRNA(Trp) in the cytosol. L-Tryptophan -tRNA(Trp) ligase (AMP-forming) (EC 6.1.1.2), encoded by PF0241.
- S-Adenosyl-L-methionine (SAM) + Protein L-isoaspartate ⇌ S-Adenosyl-L-homocysteine + Protein L-isoaspartate methyl ester in the cytosol. S-Adenosyl-L-methionine:protein-L-isoaspartate O-methyltransferase (EC 2.1.1.77), encoded by PF1922.
- S-Adenosyl-L-methionine (SAM) + Protein glutamine ⇌ S-Adenosyl-L-homocysteine + Protein N5-methyl-L-glutamine in the cytosol. S-adenosyl-L-methionine:[protein]-L-glutamine (N5-glutamine)-methyltransferase (EC 2.1.1.297, 2.1.1.298), encoded by PF1673.
- 10-Formyltetrahydrofolate + N1-(5-Phospho-D-ribosyl)glycinamide (GAR) → 5,6,7,8-Tetrahydrofolate (THF) + N2-Formyl-N1-(5-phospho-D-ribosyl)glycinamide (FGAR) in the cytosol. 10-Formyltetrahydrofolate:5-phosphoribosylglycinamide formyltransferase (EC 2.1.2.2), encoded by PF0430.
- GTP + Adenosyl cobinamide phosphate ⇌ Diphosphate + Adenosine-GDP-cobinamide in the cytosol. GTP:adenosylcobinamide-phosphate guanylyltransferase (EC 2.7.7.62), encoded by PF0300.
- Hydrogen sulfide + O-Phospho-L-serine (Pser) → Phosphate + L-Cysteine (Cys-L) in the cytosol. Cystein kinase (CysK), encoded by PF1858. PMID 27857065.
- D-Glucose + ADP-glucose → ADP + alpha,alpha-Trehalose in the cytosol. ADP-glucose:D-glucose 1-alpha-D-glucosyltransferase, Trehalose synthase (TreT) (EC 2.4.1.245), encoded by PF1742. PMID 15364950, 15737605.
- ATP + Dephospho-CoA ⇌ Adenine + 2'-(5-Triphosphoribosyl)-3'-dephospho-CoA in the cytosol. ATP:3-dephospho-CoA 5-triphospho-alpha-D-ribosyltransferase (EC 2.4.2.52), encoded by PF1721.
- 6-Carboxy-5,6,7,8-tetrahydropterin ⇌ Ammonia + 7-Carboxy-7-carbaguanine in the cytosol. 6-carboxy-5,6,7,8-tetrahydropterin ammonia-lyase (EC 4.3.99.3), encoded by PF1277.
- ATP + Ammonia + 7-Carboxy-7-carbaguanine ⇌ H2O + ADP + Phosphate + 7-Cyano-7-carbaguanine in the cytosol. 7-carboxy-7-carbaguanine:ammonia ligase (ADP-forming) (EC 6.3.4.20), encoded by PF0048.
- 6-Hydroxymethyl-7,8-dihydropterin diphosphate (6-HMDP) + 4-(B-D-ribofuranosyl)aminobenzene 5'-phosphate ⇌ Diphosphate + N-[(7,8-Dihydropterin-6-yl)methyl]-4-(beta-D-ribofuranosyl)aniline 5'-phosphate in the cytosol. (7,8-dihydropterin-6-yl)methyl diphosphate:4-(beta-D-ribofuranosyl)aniline 5-phosphate 6-hydroxymethyl-7,8-dihydropterintransferase (EC 2.5.1.105), encoded by PF2022.
- S-Adenosyl-L-methionine (SAM) + L-Histidine-[translation elongation factor 2] ⇌ 5-Methylthioadenosine + 2-(3-Carboxy-3-aminopropyl)-L-histidine in the cytosol. S-adenosyl-L-methionine:L-histidine-[translation elongation factor 2] 2-[(3S)-3-amino-3-carboxypropyl]transferase (EC 2.5.1.108), encoded by PF1063.
- Reduced FMN (FMNH2) + Dimethylallyl phosphate ⇌ Phosphate + Prenylated FMNH2 in the cytosol. dimethylallyl-phosphate:FMNH2 prenyltransferase (EC 2.5.1.129), encoded by PF0865.
- UDPglucose + D-Glucose → UDP + alpha,alpha-Trehalose in the cytosol. UDP-D-glucose:D-glucose 1-alpha-D-glucosyltransferase, Trehalose synthase (TreT) (EC 2.4.1.245), encoded by PF1742. PMID 15364950, 15737605.
- Indole-3-acetate [cytosol] → Indole-3-acetate [extracellular space]. Indole-3-acetate diffusion, no gene assigned. PMID 24423883.
- 2-Propanol [cytosol] ⇌ 2-Propanol [extracellular space]. Non-enzymatic 2-Propanol diffusion, no gene assigned. "2-Propanol is a predicted off product based on the presence of production pathway."
- 2-Methylpropanoate [cytosol] → 2-Methylpropanoate [extracellular space]. Isobutyrate/2-Methylpropanoate diffusion, no gene assigned. PMID 24423883.
- 2,3-Butanediol [cytosol] → 2,3-Butanediol [extracellular space]. 2,3-Butanediol diffusion, no gene assigned. PMID 16463078, 16391048.
- Phenylacetic acid [cytosol] → Phenylacetic acid [extracellular space]. Phenylacetic acid diffusion, no gene assigned. PMID 24423883.
- CO [cytosol] ⇌ CO [extracellular space]. CO diffusion (Non-enzymatic), no gene assigned.
- CO2 [cytosol] ⇌ CO2 [extracellular space]. Non-enzymatic CO2 transporter, no gene assigned. "based on the experimental measurement, CO2 is one of the potential products during the fermentation."
- Ethanol [cytosol] ⇌ Ethanol [extracellular space]. Non-enzymatic ethanol transporter, no gene assigned. "based on the experimental measurement, ethanol is one of the potential products during the fermentation."
- H2O [cytosol] ⇌ H2O [extracellular space]. Non-enzymatic H2O transporter, no gene assigned.
- Hydrogen sulfide [cytosol] ⇌ Hydrogen sulfide [extracellular space]. Non-enzymatic H2S transporter, no gene assigned. PMID 21965560, 22557999. "based on the experimental measurement"
- Ammonia [cytosol] ⇌ Ammonia [extracellular space]. Non-enzymatic NH3 transporter, no gene assigned.
- Ammonium [cytosol] ⇌ Ammonium [extracellular space]. Non-enzymatic NH4 transporter, no gene assigned.
- Acetoin [cytosol] → Acetoin [extracellular space]. acetoin diffusion, no gene assigned. PMID 26721637.
- Isoamyl alcohol [cytosol] ⇌ Isoamyl alcohol [extracellular space]. Non-enzymatic Isoamyl Alcohol diffusion, no gene assigned. "based on the experimental measurement, iaa is one of the potential products of Pfu."
- Succinate [cytosol] → Succinate [extracellular space]. succinate diffusion, no gene assigned. "Added succinate diffusion reaction because WT Pfu model is able to produce succinate via forward TCA cycle."
- Salt solution → 180.99 H2O + 14.2002 Sulfate + 0.952286 Calcium + 4.42648 potassium + 27.4809 Magnesium + 516.667 Chloride + 479.101 Sodium + 4.67364 Ammonium in the extracellular space. 1X salt solution, Adams 2001, no gene assigned.
- Trace minerals solution → 0.004388 H2O + 0.000367 Zinc + 0.000252 Sulfate + 0.000176 Copper + 0.00021 Cobalt ion + 0.000252 potassium + 0.039422 Chloride + 0.000255 Ammonium + 0.000255 Molybdate + 0.000809 Boric acid + 0.01233 Ferric ion, (Fe3+) + 0.00021 Nickel(2+) + 0.000253 Manganese (2+) in the extracellular space. 1X trace minerals formulation, Adams 2001, no gene assigned. "Aluminum is missing because it is not in the model"
- Vitamin solution → 8.2e-05 Biotin + 0.000409 Nicotinamide + 0.000133 Riboflavin + 0.000296 Pyridoxine + 0.000188 Thiamine + 4.5e-05 Folate + 0.000365 4-Aminobenzoate (4ABZ) + 0.000228 Pantothenate + 3.7e-05 Vitamin B12 + 0.000242 (R)-Lipoate in the extracellular space. 1X vitamin solution, Lipscomb 2011, no gene assigned.
- Yeast extract → 0.275524 Phosphate + 0.462179 L-Glutamic acid (Glu-L) + 0.17318 L-Glycine (Gly-L) + 0.538762 L-Alanine (Ala-L) + 0.150492 L-Lysine (lys-L) + 0.127721 L-Aspartic acid (Asp-L) + 0.103998 Sulfate + 0.086107 L-Arginine (Arg-L) + 0.020528 L-Glutamine (Gln-L) + 0.152247 L-Serine (Ser-L) + 0.046913 L-Methionine (Met-L) + 0.004766 Calcium + 0.024483 L-Tryptophan (Trp-L) + 0.127127 L-Phenylalanine (Phe-L) + 0.027596 L-Tyrosine (Tyr-L) + 0.016507 L-Cysteine (Cys-L) + 0.213459 L-Leucine (Leu-L) + 0.038671 L-Histidine (His-L) + 0.078172 L-Proline (Pro-L) + 0.090828 L-Asparagine (Asn-L) + 0.204872 L-Valine (Val-L) + 0.109134 L-Threonine (Thr-L) + 1.51516 potassium + 0.022958 Magnesium + 0.137223 L-Isoleucine (Ile-L) + 0.036668 Chloride + 0.054111 Sodium + 0.001037 Ferrous ion (2+) in the extracellular space. 1g/L yeast extract formulation (Difco), no gene assigned.